Cardiolipin Biosynthesis CL(i-14:0/i-14:0/19:0/i-22:0) (PW594049)

Organism: Bos taurus
Category: Metabolic
Propagated by homology from PW402176

Summary
Cardiolipin (CL) is an important component of the inner mitochondrial membrane where it constitutes about 20% of the total lipid composition. It is essential for the optimal function of numerous enzymes that are involved in mitochondrial energy metabolism (Wikipedia). Cardiolipin biosynthesis occurs mainly in the mitochondria, but there also exists an alternative synthesis route for CDP-diacylglycerol that takes place in the endoplasmic reticulum. This second route may supplement this pathway. All membrane-localized enzymes are coloured dark green in the image. First, dihydroxyacetone phosphate (or glycerone phosphate) from glycolysis is used by the cytosolic enzyme glycerol-3-phosphate dehydrogenase [NAD(+)] to synthesize sn-glycerol 3-phosphate. Second, the mitochondrial outer membrane enzyme glycerol-3-phosphate acyltransferase esterifies an acyl-group to the sn-1 position of sn-glycerol 3-phosphate to form 1-acyl-sn-glycerol 3-phosphate (lysophosphatidic acid or LPA). Third, the enzyme 1-acyl-sn-glycerol-3-phosphate acyltransferase converts LPA into phosphatidic acid (PA or 1,2-diacyl-sn-glycerol 3-phosphate) by esterifying an acyl-group to the sn-2 position of the glycerol backbone. PA is then transferred to the inner mitochondrial membrane to continue cardiolipin synthesis. Fourth, magnesium-dependent phosphatidate cytidylyltransferase catalyzes the conversion of PA into CDP-diacylglycerol. Fifth, CDP-diacylglycerol--glycerol-3-phosphate 3-phosphatidyltransferase synthesizes phosphatidylglycerophosphate (PGP). Sixth, phosphatidylglycerophosphatase and protein-tyrosine phosphatase dephosphorylates PGP to form phosphatidylglycerol (PG). Last, cardiolipin synthase catalyzes the synthesis of cardiolipin by transferring a phosphatidyl group from a second CDP-diacylglycerol to PG. It requires a divalent metal cation cofactor.

Reactions among these elements
1. Dihydroxyacetone phosphate + NADH => Glycerol 3-phosphate + NAD; catalysed by Glycerol-3-phosphate dehydrogenase [NAD(+)], cytoplasmic (GPD1)
2. Isotetradecanoyl-CoA + Glycerol 3-phosphate => Coenzyme A + LysoPA(i-14:0/0:0); catalysed by Glycerol-3-phosphate acyltransferase
3. LysoPA(i-14:0/0:0) + Isotetradecanoyl-CoA => PA(i-14:0/i-14:0) + Coenzyme A; catalysed by 1-Acyl-sn-glycerol-3-phosphate acyltransferase epsilon
4. Cytidine triphosphate + PA(i-14:0/i-14:0) => Pyrophosphate + CDP-DG(i-14:0/i-14:0); catalysed by Phosphatidate cytidylyltransferase 2
5. CDP-DG(i-14:0/i-14:0) + Glycerol 3-phosphate => PGP(i-14:0/i-14:0) + Cytidine monophosphate; catalysed by CDP-diacylglycerol--glycerol-3-phosphate 3-phosphatidyltransferase, mitochondrial

Proteins
Glycerol-3-phosphate dehydrogenase [NAD(+)], cytoplasmic (GPD1, Q5EA88); Glycerol-3-phosphate dehydrogenase [NAD(+)], cytoplasmic (GPD1, Q2HJE6); Phosphatidate cytidylyltransferase 2 (CDS2, A0JNC1); CDP-diacylglycerol--glycerol-3-phosphate 3-phosphatidyltransferase, mitochondrial (PGS1, Q2KJ28); Glycerol-3-phosphate acyltransferase; 1-Acyl-sn-glycerol-3-phosphate acyltransferase epsilon; Phosphatidylglycerophosphatase and protein-tyrosine phosphatase 1; Cardiolipin synthase

Genes in the diagram
GPAM, AGPAT4, PTPMT1, CRLS1

Metabolites
CDP-DG(i-14:0/i-14:0); Coenzyme A; Cytidine monophosphate; Cytidine triphosphate; Dihydroxyacetone phosphate; Glycerol 3-phosphate; Hydrogen Ion; Isotetradecanoyl-CoA; LysoPA(i-14:0/0:0); NAD; NADH; PA(i-14:0/i-14:0); PG(16:0/16:0); PGP(i-14:0/i-14:0); Phosphate; Pyrophosphate; Water